Bifidobacterium shunt in an organism or community that the file does not name
Subsystem of F_prausnitzii_A2165 (cumbof/muODE), a genome-scale metabolic model of an organism or community that the file does not name. It holds 19 reactions and 8 genes.

reaction | equation | compartment | EC | gene rule | PMID
ATP:acetate phosphotransferase | ATP + Acetate ⇌ ADP + Acetylphosphate | cytosol | 2.7.2.1 | CP022479_1_2006 | -
2-phospho-D-glycerate hydro-lyase (phosphoenolpyruvate-forming) | 2-Phospho-D-glycerate ⇌ H2O + Phosphoenolpyruvate | cytosol | 4.2.1.11 | CP022479_1_2440 | -
ATP:pyruvate 2-O-phosphotransferase | H+ + ADP + Phosphoenolpyruvate → Pyruvate + ATP | cytosol | 2.7.1.40 | CP022479_1_2534 | -
GTP:pyruvate 2-O-phosphotransferase | H+ + Phosphoenolpyruvate + GDP → Pyruvate + GTP | cytosol | 2.7.1.40 | CP022479_1_2534 | -
CTP:pyruvate 2-O-phosphotransferase | H+ + Phosphoenolpyruvate + CDP → Pyruvate + CTP | cytosol | 2.7.1.40 | CP022479_1_2534 | -
UTP:pyruvate 2-O-phosphotransferase | H+ + UDP + Phosphoenolpyruvate → Pyruvate + UTP | cytosol | 2.7.1.40 | CP022479_1_2534 | -
ITP:pyruvate 2-O-phosphotransferase | H+ + Phosphoenolpyruvate + IDP → Pyruvate + ITP | cytosol | 2.7.1.40 | CP022479_1_2534 | -
dATP:pyruvate 2-O-phosphotransferase | H+ + Phosphoenolpyruvate + dADP → Pyruvate + dATP | cytosol | 2.7.1.40 | CP022479_1_2534 | -
dGTP:pyruvate 2-O-phosphotransferase | H+ + Phosphoenolpyruvate + dGDP → Pyruvate + dGTP | cytosol | 2.7.1.40 | CP022479_1_2534 | -
NTP:pyruvate O2-phosphotransferase | H+ + Phosphoenolpyruvate + NDP → Pyruvate + NTP | cytosol | 2.7.1.40 | CP022479_1_2534 | -
D-glucose-6-phosphate aldose-ketose-isomerase | D-glucose-6-phosphate ⇌ D-fructose-6-phosphate | cytosol | 5.3.1.9 | CP022479_1_2426 or CP022479_1_963 | -
beta-D-Glucose 6-phosphate ketol-isomerase | beta-D-Glucose 6-phosphate ⇌ D-fructose-6-phosphate | cytosol | 5.3.1.9 | CP022479_1_2426 or CP022479_1_963 | -
D-Glyceraldehyde-3-phosphate:NAD+ oxidoreductase(phosphorylating) | Phosphate + NAD + Glyceraldehyde3-phosphate ⇌ H+ + NADH + 1,3-Bisphospho-D-glycerate | cytosol | 1.2.1.12 | CP022479_1_2510 | -
ATP:3-phospho-D-glycerate 1-phosphotransferase | ATP + 3-Phosphoglycerate ⇌ ADP + 1,3-Bisphospho-D-glycerate | cytosol | 2.7.2.3 | CP022479_1_2530 | -
ATP:propanoate phosphotransferase | ATP + Propionate ⇌ ADP + Propionyl phosphate | cytosol | 2.7.2.15, 2.7.2.1 | CP022479_1_2006 | -
2-Phospho-D-glycerate 2,3-phosphomutase | 2-Phospho-D-glycerate ⇌ 3-Phosphoglycerate | cytosol | 5.4.2.12 | CP022479_1_2532 | -
alpha-D-Glucose 6-phosphate ketol-isomerase | D-glucose-6-phosphate ⇌ beta-D-Glucose 6-phosphate | cytosol | 5.3.1.9 | CP022479_1_2426 or CP022479_1_963 | -
3-Phospho-D-erythronate hydro-lyase | 3-Phospho-D-erythronate ⇌ H2O + Phosphoenol-4-deoxy-3-tetrulosonate | cytosol | 4.2.1.11 | CP022479_1_2440 | -
alpha-D-Glucose 6-phosphate ketol-isomerase | 6-O-phosphonato-alpha-D-glucopyranose ⇌ 6-O-phosphonato-beta-D-fructofuranose | cytosol | 5.3.1.9 | CP022479_1_2426 or CP022479_1_963 | -